One subsystem of EMBL GEMs Acidobacterium capsulatum ATCC 51196, a genome-scale metabolic model of Acidobacterium capsulatum ATCC 51196: 6 reactions and 1 gene.
The model file names no subsystems; reactions are grouped by the subsystem or pathway that their identifiers have in BiGG, VMH, KEGG or MetaCyc, so a group may be only a fragment of its pathway.

reaction | equation | compartment | EC | gene rule | PMID
Stearoyl CoA desaturase  n C180CoA   n C181CoA | H+ + NADPH + O2 + Stearoyl-CoA (n-C18:0CoA) → 2 H2O + NADP+ + Octadecenoyl-CoA (n-C18:1CoA) | cytosol | 1.14.19.1 | - | -
PLCD | H2O + Phosphatidyl 1D myo inositol → 1,2-Diacyl-sn-glycerol (dihexadecanoyl, n-C16:0) + H+ + 1D-myo-Inositol 1-phosphate | cytosol | - | WP_015897788.1 | -
PLIPA1E160 | H2O + Phosphatidylethanolamine (dihexadecanoyl, n-C16:0) → 2-Acyl-sn-glycero-3-phosphoethanolamine (n-C16:0) + H+ + Hexadecanoate (n-C16:0) | cytosol | 3.1.1.32 | - | -
PLIPA1E180 | H2O + Phosphatidylethanolamine (dioctadecanoyl, n-C18:0) → 2-Acyl-sn-glycero-3-phosphoethanolamine (n-C18:0) + H+ + Octadecanoate (n-C18:0) | cytosol | 3.1.1.32 | - | -
Fatty acid oxidation (octadecanoate) | ATP + 9 CoA + 8 FAD + 8 H2O + 8 NAD+ + Octadecanoate (n-C18:0) → 9 Acetyl-CoA + AMP + 8 FADH2 + 8 H+ + 8 NADH + Diphosphate | cytosol | - | - | -
FAS200 | 3 H+ + Malonyl-CoA + 2 NADPH + Octadecanoate (n-C18:0) → CO2 + CoA + H2O + 2 NADP+ + Arachidic acid | cytosol | - | - | -

Subsystem: Fatty Acid Metabolism